One subsystem of Acinetobacter_baumannii_KBase_DEMETER (hzauzqy/Exogenous-Nutrients), a genome-scale metabolic model of Acinetobacter baumannii: 11 reactions and 6 genes.

reaction | equation | compartment | EC | gene rule | PMID
acyl-carrier protein synthase | apoprotein + CoA => acyl carrier protein + H+ + adenosine 3,5-bismonophosphate(4-) | cytosol | 2.7.8.7 | - | -
3-methyl-2-oxobutanoate hydroxymethyltransferase | 3-methyl-2-oxobutanoate + H2O + 5,10-Methylenetetrahydrofolate => 2-Dehydropantoate + 5,6,7,8-Tetrahydrofolate | cytosol | 2.1.2.11 | Acinetobacter_baumannii_ATCC_19606.fna_assembly.RAST.CDS.2885 | -
2-dehydropantoate 2-reductase | 2-Dehydropantoate + H+ + NADPH => NADP+ + (R)-Pantoate | cytosol | 1.1.1.169 | - | -
pantothenate synthase | beta-alanine + ATP + (R)-Pantoate => AMP + H+ + (R)-Pantothenate + Diphosphate | cytosol | 6.3.2.1 | Acinetobacter_baumannii_ATCC_19606.fna_assembly.RAST.CDS.2884 | -
Pantothenate Kinase | ATP + (R)-Pantothenate => D-4-Phosphopantothenate + ADP + H+ | cytosol | 2.7.1.33 | Acinetobacter_baumannii_ATCC_19606.fna_assembly.RAST.CDS.2734 | -
Phosphopantothenate-Cysteine Ligase | D-4-Phosphopantothenate + ATP + L-cysteine => N-((R)-4-Phosphopantothenoyl)-L-cysteine + AMP + H+ + Diphosphate | cytosol | 6.3.2, 6.3.2.5 | Acinetobacter_baumannii_ATCC_19606.fna_assembly.RAST.CDS.309 | -
Phosphopantothenoylcysteine Decarboxylase | N-((R)-4-Phosphopantothenoyl)-L-cysteine + H+ => CO2 + Pantetheine 4-phosphate | cytosol | 4.1.1.36 | Acinetobacter_baumannii_ATCC_19606.fna_assembly.RAST.CDS.309 | -
Phosphopantetheine Adenylyltransferase (Ec 2.7.7.3) | ATP + H+ + Pantetheine 4-phosphate => Dephospho-CoA + Diphosphate | cytosol | - | Acinetobacter_baumannii_ATCC_19606.fna_assembly.RAST.CDS.2688 | -
Dephospho Coenzyme A Kinase | ATP + Dephospho-CoA => ADP + CoA + H+ | cytosol | 2.7.1.24 | Acinetobacter_baumannii_ATCC_19606.fna_assembly.RAST.CDS.3126 | -
ATP:Pantothenate 4-Phosphotransferase | ATP + pantetheine <=> ADP + H+ + Pantetheine 4-phosphate | cytosol | - | Acinetobacter_baumannii_ATCC_19606.fna_assembly.RAST.CDS.2734 | -
(R)-4-Phosphopantothenate:L-Cysteine Ligase Ec:6.3.2.5 | D-4-Phosphopantothenate + CTP + L-cysteine => N-((R)-4-Phosphopantothenoyl)-L-cysteine + CMP + H+ + Diphosphate | cytosol | - | Acinetobacter_baumannii_ATCC_19606.fna_assembly.RAST.CDS.309 | -

Genes: Acinetobacter_baumannii_ATCC_19606.fna_assembly.RAST.CDS.3126, Acinetobacter_baumannii_ATCC_19606.fna_assembly.RAST.CDS.2885, Acinetobacter_baumannii_ATCC_19606.fna_assembly.RAST.CDS.2884, Acinetobacter_baumannii_ATCC_19606.fna_assembly.RAST.CDS.2734, Acinetobacter_baumannii_ATCC_19606.fna_assembly.RAST.CDS.309, Acinetobacter_baumannii_ATCC_19606.fna_assembly.RAST.CDS.2688

Subsystem: CoA synthesis